One subsystem of NausubeliERTm6 (maureencarey/paradigm), a genome-scale metabolic model of an organism or community that the file does not name: 3 reactions and 3 genes.
The model file names no subsystems; reactions are grouped by the subsystem or pathway that their identifiers have in BiGG, VMH, KEGG or MetaCyc, so a group may be only a fragment of its pathway.

- DCMP + H2O + H+ → DUMP + Ammonium in the cytosol. DCMP deaminase (EC 3.5.4.12), encoded by NESG_01242-t26_1-p1.
- H2O + UTP → H+ + Phosphate + UDP in the cytosol. Nucleoside-triphosphatase (UTP) (EC 3.6.1.39, 3.6.1.5, 3.6.1.15), encoded by NESG_00516-t26_1-p1 or NESG_01606-t26_1-p1.
- DTDP + H2O → DTMP + H+ + Phosphate in the cytosol. DTDP phosphohydrolase (EC 3.6.1.5), encoded by NESG_01606-t26_1-p1.

Subsystem: Pyrimidine metabolism